isoleucinebiosynthesisIV in an organism or community that the file does not name
Subsystem of PlantCoreMetabolism v2.0.0 (cropsinsilico/tissue-specific-FBA-models), a genome-scale metabolic model of an organism or community that the file does not name. It holds 5 reactions.

reaction | equation | compartment | EC | gene rule | PMID
ACETOOHBUTSYN-RXN:Acetolactate synthase | 2-OXOBUTANOATE + Pyruvate + H+ → CARBON-DIOXIDE + 2-ACETO-2-HYDROXY-BUTYRATE | plastid | 2.2.1.6 | - | -
ACETOOHBUTREDUCTOISOM-RXN:Ketol-acid reductoisomerase | NADPH + 2-ACETO-2-HYDROXY-BUTYRATE + H+ → 1-KETO-2-METHYLVALERATE + NADP | plastid | 1.1.1.86 | - | -
DIHYDROXYMETVALDEHYDRAT-RXN:Dihydroxy-acid dehydratase | 1-KETO-2-METHYLVALERATE → H2O + 2-KETO-3-METHYL-VALERATE | plastid | 4.2.1.9 | - | -
BRANCHED-CHAINAMINOTRANSFERILEU-RXN:Branched-chain amino acid aminotransferase | 2-KETOGLUTARATE + L-Isoleucine ⇌ L-Glutamate + 2-KETO-3-METHYL-VALERATE | plastid | 2.6.1.42 | - | -
BRANCHED-CHAINAMINOTRANSFERILEU-RXN:Branched-chain amino acid aminotransferase | L-Isoleucine + 2-KETOGLUTARATE ⇌ L-Glutamate + 2-KETO-3-METHYL-VALERATE | mitochondrion | 2.6.1.42 | - | -